Gut microbiome atlas model msp_1007: Phenylalanine metabolism
Organism: [Coprobacillus] sp. CAG:698 (metagenomic species pangenome msp_1007)
5 reactions.
The model file names no subsystems; reactions are grouped by the subsystem or pathway that their identifiers have in BiGG, VMH, KEGG or MetaCyc, so a group may be only a fragment of its pathway.

- NAD + CoA + Acetaldehyde => NADH + Acetyl-CoA + H+ in the cytosol. acetaldehyde:NAD+ oxidoreductase (CoA-acetylating) (EC 1.2.1.10), no gene assigned.
- 2-Oxoglutarate + L-Phenylalanine <=> L-Glutamate + Phenylpyruvate in the cytosol. L-Phenylalanine:2-oxoglutarate aminotransferase (EC 2.6.1.1, 2.6.1.1, 2.6.1.9, 2.6.1.5, 2.6.1.57, 2.6.1.58, 2.6.1.9), no gene assigned.
- S-Adenosyl-L-methionine + Caffeoyl-CoA => S-Adenosyl-homocysteine + H+ + Feruloyl-CoA in the cytosol. S-Adenosyl-L-methionine:caffeoyl-CoA 3-O-methyltransferase (EC 2.1.1.104), no gene assigned.
- H2O + H+ + 2-Phenylacetamide <=> NH3 + PACT in the cytosol. 2-phenylacetamide amidohydrolase (EC 3.5.1.4), no gene assigned.
- NADH + H+ + 3-Oxoadipyl-CoA => NAD + (3S)-3-Hydroxyadipyl-CoA in the cytosol. (S)-3-hydroxyacyl-CoA:NAD+ oxidoreductase (EC 1.1.1.35), no gene assigned.